A KEGG organism pathway
Organism: Amycolatopsis sp. FBCC-B4732 (Prokaryotes > Bacteria > Actinomycetota > Amycolatopsis)
Projected from a reference pathway through KEGG orthologs, so not all of it need apply to this organism.

Reaction sequence 1 (genes listed for only part of it):
1. Chorismate <=> Isochorismate (R01717, EC 5.4.4.2). Catalysed by isochorismate synthase: MUY14_41740.
2. Isochorismate => 2-Succinyl-5-enolpyruvyl-6-hydroxy-3-cyclohexene-1-carboxylate. Isochorismate + 2-Oxoglutarate <=> 2-Succinyl-5-enolpyruvyl-6-hydroxy-3-cyclohexene-1-carboxylate + CO2 (R08165, EC 2.2.1.9). Catalysed by 2-succinyl-5-enolpyruvyl-6-hydroxy-3-cyclohexene-1-carboxylate synthase: menD (MUY14_34045).
3. 2-Succinyl-5-enolpyruvyl-6-hydroxy-3-cyclohexene-1-carboxylate => (1R,6R)-6-Hydroxy-2-succinylcyclohexa-2,4-diene-1-carboxylate. Reaction R08166. No gene is listed for this step.
4. (1R,6R)-6-Hydroxy-2-succinylcyclohexa-2,4-diene-1-carboxylate => 2-Succinylbenzoate. 2-Succinylbenzoate + H2O <=> (1R,6R)-6-Hydroxy-2-succinylcyclohexa-2,4-diene-1-carboxylate (R04031, EC 4.2.1.113). Catalysed by o-succinylbenzoate synthase: MUY14_41000, menC (MUY14_17220).
5. 2-Succinylbenzoate => 2-Succinylbenzoyl-CoA. ATP + 2-Succinylbenzoate + CoA <=> AMP + Diphosphate + 2-Succinylbenzoyl-CoA (R04030, EC 6.2.1.26). Catalysed by o-succinylbenzoate---CoA ligase: menE (MUY14_34055).
6. 2-Succinylbenzoyl-CoA <=> 1,4-Dihydroxy-2-naphthoyl-CoA. 2-Succinylbenzoyl-CoA <=> 1,4-Dihydroxy-2-naphthoyl-CoA + H2O (R07263, EC 4.1.3.36). Catalysed by naphthoate synthase: MUY14_34050.
7. 1,4-Dihydroxy-2-naphthoyl-CoA => 1,4-Dihydroxy-2-naphthoate. Reaction R07262. No gene is listed for this step.
8. 1,4-Dihydroxy-2-naphthoate + all-trans-Polyprenyl diphosphate => Demethylmenaquinol. all-trans-Polyprenyl diphosphate + 1,4-Dihydroxy-2-naphthoate <=> Demethylmenaquinol + Diphosphate + CO2 (R10757, EC 2.5.1.74). Catalysed by 1,4-dihydroxy-2-naphthoate polyprenyltransferase: MUY14_34070.
9. Demethylmenaquinol => Menaquinol. Demethylmenaquinol + S-Adenosyl-L-methionine <=> Menaquinol + S-Adenosyl-L-homocysteine (R09736, EC 2.1.1.163). Catalysed by demethylmenaquinone methyltransferase / 2-methoxy-6-polyprenyl-1,4-benzoquinol methylase: MUY14_34000.

Further reactions:
2-Methoxy-6-all-trans-polyprenyl-1,4-benzoquinol => 5-Methoxy-2-methyl-3-(all-trans-polyprenyl)benzene-1,4-diol. S-Adenosyl-L-methionine + 2-Methoxy-6-all-trans-polyprenyl-1,4-benzoquinol <=> S-Adenosyl-L-homocysteine + 5-Methoxy-2-methyl-3-(all-trans-polyprenyl)benzene-1,4-diol (R09737, EC 2.1.1.201). Catalysed by demethylmenaquinone methyltransferase / 2-methoxy-6-polyprenyl-1,4-benzoquinol methylase: MUY14_34000.
Phylloquinone => Phylloquinol. Phylloquinone + NADH + H+ <=> Phylloquinol + NAD+ (R03816, EC 1.6.5.2). Catalysed by NAD(P)H dehydrogenase (quinone): MUY14_32015; NAD(P)H dehydrogenase (quinone): wrbA (MUY14_04680), wrbA (MUY14_07675), MUY14_08935; NAD(P)H dehydrogenase (quinone): MUY14_16010.
Menaquinone => Menaquinol. Menaquinone + H+ + NADH <=> Menaquinol + NAD+ (R02964, EC 1.6.5.2). Catalysed by NAD(P)H dehydrogenase (quinone): MUY14_32015; NAD(P)H dehydrogenase (quinone): wrbA, MUY14_08935; NAD(P)H dehydrogenase (quinone): MUY14_16010.
3-(4-Hydroxyphenyl)pyruvate => Homogentisate. 3-(4-Hydroxyphenyl)pyruvate + Oxygen <=> Homogentisate + CO2 (R02521, EC 1.13.11.27). Catalysed by 4-hydroxyphenylpyruvate dioxygenase: hppD (MUY14_43740).
2-Polyprenyl-6-methoxy-1,4-benzoquinone + S-Adenosyl-L-methionine <=> 2-Polyprenyl-3-methyl-6-methoxy-1,4-benzoquinone + S-Adenosyl-L-homocysteine (R08774). Catalysed by demethylmenaquinone methyltransferase / 2-methoxy-6-polyprenyl-1,4-benzoquinol methylase: MUY14_34000.

Compounds on the reference map, across all species:
L-Tyrosine; 4-Hydroxybenzoate; p-Coumaroyl-CoA; Chorismate; Geranyl diphosphate; Geranylgeranyl diphosphate; Ubiquinol; trans-Cinnamate; Homogentisate; 4-Coumarate; Menaquinone; Isochorismate; 3-(4-Hydroxyphenyl)pyruvate; Phylloquinone; alpha-Tocopherol; gamma-Tocopherol; 2-Succinylbenzoate; 4-Hydroxybenzoyl-CoA; 2-Succinylbenzoyl-CoA; Phylloquinol; 1,4-Dihydroxy-2-naphthoate; (R)-3-(4-Hydroxyphenyl)lactate; 4-(beta-D-Glucosyloxy)benzoate; all-trans-Nonaprenyl diphosphate; Phytyl diphosphate; 2-Polyprenylphenol; (1R,6R)-6-Hydroxy-2-succinylcyclohexa-2,4-diene-1-carboxylate; Menaquinol; all-trans-Polyprenyl diphosphate; 4-Hydroxy-3-polyprenylbenzoate; Vitamin K1 epoxide; Spirodilactone; Geranylhydroquinone; 2-Phytyl-1,4-naphthoquinone; delta-Tocopherol; beta-Tocopherol; alpha-Tocotrienol; beta-Tocotrienol; gamma-Tocotrienol; delta-Tocotrienol; 1,4-Dihydroxy-2-naphthoyl-CoA; 2-Methyl-6-phytylquinol; 2,3-Dimethyl-5-phytylquinol; 2-Succinyl-5-enolpyruvyl-6-hydroxy-3-cyclohexene-1-carboxylate; Plastoquinol-9; Futalosine; Dehypoxanthine futalosine; Cyclic dehypoxanthine futalosine; 1,4-Dihydroxy-6-naphthoate; Shikonin; 2-Polyprenyl-6-hydroxyphenol; 2-Polyprenyl-6-methoxyphenol; 3,4-Dihydroxy-5-polyprenylbenzoate; 3-Methoxy-4-hydroxy-5-polyprenylbenzoate; 2-Methyl-6-solanyl-1,4-benzoquinol; Geranyl-hydroxybenzoate; 3''-Hydroxy-geranylhydroquinone; Deoxyshikonin; Dihydroechinofuran; Dihydroshikonofuran; Demethylmenaquinol; 2-Methoxy-6-all-trans-polyprenyl-1,4-benzoquinol; 5-Methoxy-2-methyl-3-(all-trans-polyprenyl)benzene-1,4-diol; 2,3-Epoxymenaquinone; 6-Geranylgeranyl-2-methylbenzene-1,4-diol; 6-Geranylgeranyl-2,3-dimethylbenzene-1,4-diol; 3-[(1-Carboxyvinyl)oxy]benzoate; 6-Amino-6-deoxyfutalosine; Demethylphylloquinol; 3-Demethylubiquinol; 2-Carboxy-1,4-naphthoquinone

This pathway is Ubiquinone and other terpenoid-quinone biosynthesis - Amycolatopsis sp. FBCC-B4732.
KEGG pathway aprt00130
Class: Metabolism > Metabolism of cofactors and vitamins

Ubiquinone (UQ), also called coenzyme Q, and plastoquinone (PQ) are electron carriers in oxidative phosphorylation and photosynthesis, respectively. The quinoid nucleus of ubiquinone is derived from the shikimate pathway; 4-hydroxybenzoate is directly formed from chorismate in bacteria, while it can be formed from either chorismate or tyrosine in yeast. The following biosynthesis of terpenoid moiety involves reactions of prenylation, decarboxylation, and three hydroxylations alternating with three methylations. The order of these reactions are somewhat different between bacteria and yeast. Phylloquinone (vitamin K1), menaquinone (vitamin K2), and tocopherol (vitamin E) are fat-soluble vitamins. Phylloquinone is a compound present in all photosynthetic plants serving as a cofactor for photosystem I-mediated electron transport. Menaquinone is an obligatory component of the electron-transfer pathway in bacteria.

Related pathways:
Oxidative phosphorylation; Phenylalanine, tyrosine and tryptophan biosynthesis; Terpenoid backbone biosynthesis
